One subsystem of Path2Models BMID000000142496, a genome-scale metabolic model of Tistrella mobilis (strain KA081020-065): 2 reactions and 3 genes.
The model assigns no subsystems; reactions are grouped by the KEGG pathway of their KEGG reaction, so a group may be only a fragment of its pathway. Arrows are two-way because the pipeline did not curate directions.

reaction | equation | compartment | EC | gene rule | PMID
retinol:NAD+ oxidoreductase | H(+) + NADH(2-) + retinal ⇌ all-trans-retinol + NAD(+) | intracellular | 1.1.1.1, 1.1.1.105 | TMO_1503 or TMO_2931 or TMO_3459 | -
retinol: NADP+ oxidoreductase | H(+) + retinal + NADPH ⇌ all-trans-retinol + NADP(+) | intracellular | 1.1.1.-, 1.1.1.105, 1.1.1.300 | TMO_1503 or TMO_2931 or TMO_3459 | -

Genes: TMO_1503, TMO_2931, TMO_3459

Subsystem: Retinol metabolism